One subsystem of AGORA2 Escherichia coli EC1864, a genome-scale metabolic model of Escherichia coli EC1864, version 2.01: 3 reactions and 1 gene.

- 3-Fluorocyclohexadiene-cis,cis-1,2-diol-1-carboxylate + Nicotinamide adenine dinucleotide → 3-Fluorocatechol + Carbon dioxide + Nicotinamide adenine dinucleotide - reduced in the cytosol. 3-fluorocyclohexadiene-cis,cis-1,2-diol-1-carboxylate:NAD+oxidoreductase (decarboxylating), encoded by WP_000347633.1.
- 4-Fluorocyclohexadiene-cis,cis-1,2-diol-1-carboxylate + Nicotinamide adenine dinucleotide ⇌ 4-Fluorocatechol + Carbon dioxide + Nicotinamide adenine dinucleotide - reduced in the cytosol. 4-fluorocyclohexadiene-cis,cis-1,2-diol-1-carboxylate:NAD+oxidoreductase (decarboxylating), encoded by WP_000347633.1.
- 5-Fluorocyclohexadiene-cis,cis-1,2-diol-1-carboxylate + Nicotinamide adenine dinucleotide ⇌ 4-Fluorocatechol + Carbon dioxide + Nicotinamide adenine dinucleotide - reduced in the cytosol. 5-Fluorocyclohexadiene-cis,cis-1,2-diol-1-carboxylate:NAD+oxidoreductase (decarboxylating), encoded by WP_000347633.1.

Subsystem: Fluorobenzoate degradation